A KEGG organism pathway
Organism: Candidatus Mycoplasma mahonii (Prokaryotes > Bacteria > Mycoplasmatota > Mycoplasma)
Genes are placed on KEGG's reference pathway by orthology. The organism may not use every step.
Only part of this genome's gene assignments is listed here.

Reaction sequence 1 (genes listed for only part of it):
1) Glycerone phosphate <=> D-Glyceraldehyde 3-phosphate. D-Glyceraldehyde 3-phosphate <=> Glycerone phosphate (R01015, EC 5.3.1.1). Catalysed by triosephosphate isomerase (TIM): tpiA (O3I44_03030).
2) D-Glyceraldehyde 3-phosphate <=> 3-Phospho-D-glyceroyl phosphate. D-Glyceraldehyde 3-phosphate + Orthophosphate + NAD+ <=> 3-Phospho-D-glyceroyl phosphate + NADH + H+ (R01061, EC 1.2.1.12). Catalysed by glyceraldehyde 3-phosphate dehydrogenase (phosphorylating): gap (O3I44_01335).
3) 3-Phospho-D-glyceroyl phosphate <=> 3-Phospho-D-glycerate. Reaction R01512.
4) 3-Phospho-D-glycerate <=> 2-Phospho-D-glycerate. 2-Phospho-D-glycerate <=> 3-Phospho-D-glycerate (R01518, EC 5.4.2.12). Catalysed by 2,3-bisphosphoglycerate-independent phosphoglycerate mutase: gpmI (O3I44_03025).
5) 2-Phospho-D-glycerate <=> Phosphoenolpyruvate. Reaction R00658.
6) Phosphoenolpyruvate => Pyruvate. ATP + Pyruvate <=> ADP + Phosphoenolpyruvate (R00200, EC 2.7.1.40). Catalysed by pyruvate kinase: pyk (O3I44_00595).

Reaction sequence 2 (genes listed for only part of it):
1) D-Ribulose 5-phosphate + Formaldehyde <=> D-arabino-Hex-3-ulose 6-phosphate. Reaction R05338.
2) D-arabino-Hex-3-ulose 6-phosphate <=> D-Fructose 6-phosphate. Reaction R05339.
3) D-Fructose 6-phosphate <=> D-Fructose 1,6-bisphosphate. ATP + D-Fructose 6-phosphate <=> ADP + D-Fructose 1,6-bisphosphate (R00756, EC 2.7.1.11). Catalysed by 6-phosphofructokinase 1: pfkA (O3I44_00590).
4) D-Fructose 1,6-bisphosphate <=> D-Glyceraldehyde 3-phosphate. D-Fructose 1,6-bisphosphate <=> Glycerone phosphate + D-Glyceraldehyde 3-phosphate (R01068, EC 4.1.2.13). Catalysed by fructose-bisphosphate aldolase, class II: fba (O3I44_00015).

Further reactions:
- L-Methionine => S-Adenosyl-L-methionine. Orthophosphate + Diphosphate + S-Adenosyl-L-methionine <=> ATP + L-Methionine + H2O (R00177, EC 2.5.1.6). Catalysed by S-adenosylmethionine synthetase: metK (O3I44_03375).
- Carbamoyl phosphate + L-Ornithine => L-Citrulline. Carbamoyl phosphate + L-Ornithine <=> Orthophosphate + L-Citrulline (R01398, EC 2.1.3.3). Catalysed by ornithine carbamoyltransferase: argF (O3I44_00640).
- L-Aspartate => L-Asparagine. ATP + L-Aspartate + Ammonia <=> AMP + Diphosphate + L-Asparagine (R00483, EC 6.3.1.1). Catalysed by aspartate--ammonia ligase: O3I44_00550.

The pathway described above: Biosynthesis of amino acids - Candidatus Mycoplasma mahonii
KEGG pathway mmah01230
Class: Pathway map
